Steroid hormone biosynthesis in Mycobacterium marinum (strain ATCC BAA-535 / M)
Subsystem of Path2Models BMID000000140869, a genome-scale metabolic model of Mycobacterium marinum (strain ATCC BAA-535 / M). It holds 4 reactions and 4 genes.
The model assigns no subsystems; reactions are grouped by the KEGG pathway of their KEGG reaction, so a group may be only a fragment of its pathway. Arrows are two-way because the pipeline did not curate directions.

1. 17alpha-Hydroxypregnenolone:NAD+ 3-oxidoreductase, EC 1.1.1.145, 5.3.3.1
   H(+) + NADH(2-) + 17alpha-hydroxyprogesterone ⇌ 17alpha-hydroxypregnenolone + NAD(+)  (intracellular)
   Genes: MMAR_4382 or MMAR_4937
   KEGG R03327

2. 3beta-Hydroxyandrost-5-en-17-one:NAD+ 3-oxidoreductase/delta5-delta-4 isomerase, EC 1.1.1.145, 5.3.3.1
   H(+) + NADH(2-) + androstenedione ⇌ dehydroepiandrosterone + NAD(+)  (intracellular)
   Genes: MMAR_4382 or MMAR_4937
   KEGG R01837

3. Pregnenolone:NAD+ 3-oxidoreductase, EC 1.1.1.145, 1.1.1.51, 5.3.3.1
   H(+) + NADH(2-) + progesterone ⇌ pregnenolone + NAD(+)  (intracellular)
   Genes: MMAR_4382 or MMAR_4937
   KEGG R02216

4. Pregnanediol:NAD+ oxidoreductase, EC 1.1.1.53
   H(+) + NADH(2-) + 3beta-hydroxy-5beta-pregnan-20-one ⇌ Pregnanediol + NAD(+)  (intracellular)
   Genes: MMAR_0387 or MMAR_2981
   KEGG R04847

Genes: MMAR_4382, MMAR_4937, MMAR_0387, MMAR_2981